Glycine, serine and threonine metabolism in Methanosarcina sp. MTP4
Subsystem of KBase model GCF_000970045.1, a genome-scale metabolic model of Methanosarcina sp. MTP4. It holds 15 reactions and 14 genes.
The model file names no subsystems; reactions are grouped by the subsystem or pathway that their identifiers have in BiGG, VMH, KEGG or MetaCyc, so a group may be only a fragment of its pathway.

1. dihydrolipoylprotein:NAD+ oxidoreductase, EC 1.8.1.4
   NAD + Dihydrolipolprotein <-> NADH + H+ + Lipoylprotein  (cytosol)
   Genes: MSMTP_RS06980
   KEGG R03815

2. ATP:L-aspartate 4-phosphotransferase, EC 2.7.2.4
   ATP + L-Aspartate <-> ADP + 4-Phospho-L-aspartate  (cytosol)
   Genes: MSMTP_RS17170
   KEGG R00480

3. L-Aspartate-4-semialdehyde:NADP+ oxidoreductase (phosphorylating), EC 1.2.1.11
   NADPH + H+ + 4-Phospho-L-aspartate -> NADP + Phosphate + L-Aspartate4-semialdehyde  (cytosol)
   Genes: asd
   KEGG R02291

4. L-Homoserine:NAD+ oxidoreductase, EC 1.1.1.3
   NAD + L-Homoserine <-> NADH + H+ + L-Aspartate4-semialdehyde  (cytosol)
   Genes: MSMTP_RS04240
   KEGG R01773

5. L-Homoserine:NADP+ oxidoreductase, EC 1.1.1.3
   NADP + L-Homoserine <-> NADPH + H+ + L-Aspartate4-semialdehyde  (cytosol)
   Genes: MSMTP_RS04240
   KEGG R01775

6. 5,10-Methylenetetrahydrofolate:glycine hydroxymethyltransferase, EC 2.1.2.1
   H2O + Glycine + 5-10-Methylenetetrahydrofolate <-> L-Serine + Tetrahydrofolate  (cytosol)
   Genes: glyA
   KEGG R00945

7. L-serine hydro-lyase [adding 1-C-(indol-3-yl)glycerol 3-phosphate; L-tryptophan and glyceraldehyde-3-phosphate-forming], EC 4.2.1.20
   L-Serine + Indoleglycerol phosphate -> H2O + L-Tryptophan + Glyceraldehyde3-phosphate  (cytosol)
   Genes: trpB and trpA
   KEGG R02722

8. 3-Phospho-D-glycerate:NAD+ 2-oxidoreductase, EC 1.1.1.95
   NAD + 3-Phosphoglycerate <-> NADH + H+ + 3-Phosphonooxypyruvate  (cytosol)
   Genes: serA
   KEGG R01513

9. 3-Phosphoserine:2-oxoglutarate aminotransferase, EC 2.6.1.52
   L-Glutamate + 3-Phosphonooxypyruvate -> 2-Oxoglutarate + phosphoserine  (cytosol)
   KEGG R04173

10. O-phospho-L-serine phosphohydrolase, EC 3.1.3.3
   H2O + phosphoserine -> Phosphate + L-Serine  (cytosol)
   Genes: MSMTP_RS15040 and serB and MSMTP_RS01255 and MSMTP_RS06780
   KEGG R00582

11. choline dehydrogenase, EC 1.1.1.1
   NAD + Choline <-> NADH + H+ + Betaine aldehyde  (cytosol)
   Genes: MSMTP_RS09235
   KEGG R08557

12. L-cystathionine cysteine-lyase (deaminating; 2-oxobutanoate-forming), EC 4.4.1.1
   H2O + Cystathionine -> NH3 + L-Cysteine + 2-Oxobutyrate  (cytosol)
   KEGG R01001

13. L-Serine:pyruvate aminotransferase, EC 2.6.1.51
   L-Alanine + Hydroxypyruvate -> Pyruvate + L-Serine  (cytosol)
   KEGG R00585

14. ATP:L-homoserine O-phosphotransferase, EC 2.7.1.39
   ATP + L-Homoserine -> ADP + H+ + O-Phospho-L-homoserine  (cytosol)
   KEGG R01771

15. O-phospho-L-homoserine phosphate-lyase (adding water;L-threonine-forming), EC 4.2.3.1, 4.2.99.2
   H2O + O-Phospho-L-homoserine -> Phosphate + L-Threonine  (cytosol)
   Genes: thrC
   KEGG R01466

Genes: MSMTP_RS06980, MSMTP_RS17170, glyA, MSMTP_RS04240, asd, MSMTP_RS15040, serB, MSMTP_RS01255, MSMTP_RS06780, thrC, serA, MSMTP_RS09235, trpB, trpA